One subsystem of Path2Models BMID000000141381, a genome-scale metabolic model of Archaeoglobus veneficus (strain DSM 11195 / SNP6): 2 reactions and 2 genes.
The model assigns no subsystems; reactions are grouped by the KEGG pathway of their KEGG reaction, so a group may be only a fragment of its pathway. Arrows are two-way because the pipeline did not curate directions.

- Dolichyl diphosphate + MNXM9288 <-> Protein asparagine + MNXM9308 in the intracellular. R05976_c (EC 2.4.99.18), encoded by ARCVE_RS02810.
- H(+) + GDP-alpha-D-mannose + Dolichyl phosphate <-> Dolichyl phosphate D-mannose + GDP(2-) in the intracellular. GDPmannose:dolichyl-phosphate O-beta-D-mannosyltransferase (EC 2.4.1.83), encoded by aglJ.

Subsystem: N-Glycan biosynthesis